Pathway: Sulfur cycle - Petrocella atlantisensis
KEGG pathway cbar01320
Organism: Petrocella atlantisensis (Prokaryotes > Bacteria > Clostridia > Petrocella)
Projected from a reference pathway through KEGG orthologs, so not all of it need apply to this organism.
Class: Pathway map

Sulfur is one of the six most common chemical elements CHNOPS that constitute living organisms. This map shows a biogeochemical cycle of sulfur compounds and how different microorganisms are responsible for chemical transformations under different environments including atmospheric, hydrospheric and lithospheric environments. Details of chemical reactions and responsible enzymes are shown in map00920 for Sulfur metabolism. Here chemical transformations are represented by KEGG modules, including sulfur reduction from elemental sulfur to hydrogen sulfide by sulfur-reducing bacteria and archaea, sulfide oxidation from hydrogen sulfide to elemental sulfur by sulfur-oxidizing phototrophs, sulfur oxidataion from thiosulfate to sulfate by sulfur-oxidizing chemotrophs, dissimilatory sulfate reduction by sulfate-reducing bacteria and archaea, and assimilatory sulfate reduction by both prokaryotes and eukaryotes excluding animals.

## Reactions
Hydrogen sulfide => L-Cysteine. O-Acetyl-L-serine + Hydrogen sulfide <=> L-Cysteine + Acetate (R00897, EC 2.5.1.47). Catalysed by cysteine synthase: cysK (PATL70BA_0417).

## Modules complete in this genome
Cysteine biosynthesis, serine => cysteine (M00021)
